Path2Models BMID000000141874: Chlorocyclohexane and chlorobenzene degradation
Organism: Sphaerobacter thermophilus (strain DSM 20745 / S 6022)
12 reactions and 11 genes.
The model assigns no subsystems; reactions are grouped by the KEGG pathway of their KEGG reaction, so a group may be only a fragment of its pathway. Arrows are two-way because the pipeline did not curate directions.

1. R06851 (MNXR16938_i), EC 1.14.13.-
   H2O + NADP(+) + benzene-1,2,4-triol <=> H(+) + hydroquinone + dioxygen + NADPH  (intracellular)
   Genes: Sthe_0429
   KEGG R06851

2. benzene,NADH:oxygene 1,2-oxidoreductase (MNXR7517_i), EC 1.14.12.3
   H(+) + NADH(2-) + benzene + dioxygen <=> cis-1,2-dihydrobenzene-1,2-diol + NAD(+)  (intracellular)
   Genes: Sthe_3233
   KEGG R03543

3. R05448 (MNXR59850_i), EC 1.14.13.-
   H2O + 2,6-dichloro-p-hydroquinone + NAD(+) <=> H(+) + NADH(2-) + dioxygen + 2,6-dichlorophenol  (intracellular)
   Genes: Sthe_0429
   KEGG R05448

4. R05449 (MNXR59851_i), EC 1.14.13.-
   H2O + 2,6-dichloro-p-hydroquinone + Cl(-) + 2 NAD(+) <=> H(+) + 2 NADH(2-) + dioxygen + 2,4,6-trichlorophenol  (intracellular)
   Genes: Sthe_0429
   KEGG R05449

5. R05406 (MNXR41879_i), EC 1.13.11.2
   H(+) + 5-Chloro-2-hydroxymuconic semialdehyde <=> 4-chlorocatechol + dioxygen  (intracellular)
   Genes: Sthe_1119
   KEGG R05406

6. 4-carboxymethylenebut-2-en-4-olide lactonohydrolase (MNXR60298_i), EC 3.1.1.45
   H2O + trans-dienelactone <=> H(+) + maleylacetate  (intracellular)
   Genes: Sthe_0109 or Sthe_0115 or MetaCyc_GHJN_109_MONOMER or MetaCyc_GHJN_847_MONOMER or MetaCyc_GHJN_115_MONOMER
   KEGG R06838

7. 4-Carboxymethylenebut-2-en-4-olide lactonohydrolase (MNXR10798_i), EC 3.1.1.45
   H2O + 4-carboxylatomethylenebut-2-en-4-olide <=> H(+) + maleylacetate  (intracellular)
   Genes: Sthe_0109 or Sthe_0115 or MetaCyc_GHJN_109_MONOMER or MetaCyc_GHJN_847_MONOMER or MetaCyc_GHJN_115_MONOMER
   KEGG R03893

8. Chloroacetic acid halidohydrolase (MNXR9912_i), EC 3.8.1.10, 3.8.1.2, 3.8.1.3, 3.8.1.9
   H(+) + glycolate + Cl(-) <=> chloroacetate + H2O  (intracellular)
   Genes: Sthe_3243 or MetaCyc_GHJN_2579_MONOMER or MetaCyc_GHJN_3304_MONOMER
   KEGG R05287

9. 4-carboxymethylenebut-2-en-4-olide lactonohydrolase (MNXR60296_i), EC 3.1.1.45
   H2O + 2,5-dichloro-trans-dienelactone <=> H(+) + 2,5-dichloro-4-oxohex-2-enedioate(2-)  (intracellular)
   Genes: Sthe_0109 or Sthe_0115
   KEGG R06835

10. R05511 (MNXR16163_i), EC 3.1.1.45
   H2O + cis-2-chloro-4-carboxylatomethylenebut-2-en-1,4-olide <=> H(+) + 2-chloromaleylacetate  (intracellular)
   Genes: Sthe_0109 or Sthe_0115
   KEGG R05511

11. Protoanemonin lactonohydrolase (MNXR41907_i), EC 3.1.1.45
   H2O + protoanemonin <=> H(+) + cis-Acetylacrylate  (intracellular)
   Genes: Sthe_0109 or Sthe_0115
   KEGG R05510

12. 2,3,5-trichlorodienelactone lactonohydrolase (MNXR61046_i), EC 3.1.1.45
   H2O + 2,3,5-Trichlorodienelactone <=> H(+) + 2,3,5-trichloromaleylacetic acid  (intracellular)
   Genes: Sthe_0109 or Sthe_0115
   KEGG R09136